One subsystem of EMBL GEMs Neglecta timonensis SN17, a genome-scale metabolic model of Neglecta timonensis SN17: 51 reactions and 56 genes.
The model file names no subsystems; reactions are grouped by the subsystem or pathway that their identifiers have in BiGG, VMH, KEGG or MetaCyc, so a group may be only a fragment of its pathway.

1. 5 Methylthio D ribose transport inout via proton symport
   5-Methylthio-D-ribose [extracellular space] + H+ [extracellular space] <=> 5-Methylthio-D-ribose [cytosol] + H+ [cytosol]

2. L arabinitol transport via passive diffusion
   L Arabinitol [extracellular space] <=> L Arabinitol [cytosol]

3. 4 aminobenzoate extracellular to cytosol
   4-Aminobenzoate [extracellular space] <=> 4-Aminobenzoate [cytosol]

4. L-arabinose transport via ABC system, EC 3.6.3.17
   ATP [cytosol] + H2O [cytosol] + L-Arabinose [extracellular space] => ADP [cytosol] + L-Arabinose [cytosol] + H+ [cytosol] + Phosphate [cytosol]
   Genes: BN3911_RS06670 [WP_066863087_1] or (BN3911_RS07565 [WP_066863538_1] and BN3911_RS07570 [WP_066863540_1] and WP_082942179.1)

5. Calcium efflux  via ABC system, EC 3.6.3, 3.6.3.8
   ATP [cytosol] + Calcium [cytosol] + H2O [cytosol] => ADP [cytosol] + H+ [cytosol] + Phosphate [cytosol] + Calcium [extracellular space]
   Genes: BN3911_RS09285 [WP_066867695_1]

6. Cadmium transport out via ABC system, EC 3.6.3.46
   ATP [cytosol] + Cadmium [cytosol] + H2O [cytosol] => ADP [cytosol] + H+ [cytosol] + Phosphate [cytosol] + Cadmium [extracellular space]
   Genes: BN3911_RS10265 [WP_066865086_1]

7. Choline sulfate transport in via ABC system
   ATP [cytosol] + H2O [cytosol] + Choline sulfate [extracellular space] => ADP [cytosol] + H+ [cytosol] + Phosphate [cytosol] + Choline sulfate [cytosol]

8. Citrate transport in via Mn complex
   Citrate [extracellular space] + H+ [extracellular space] + Mn2+ [extracellular space] => Citrate [cytosol] + H+ [cytosol] + Mn2+ [cytosol]

9. COAt
   CoA [extracellular space] <=> CoA [cytosol]

10. Copper export via ATPase, EC 3.6.3.4
   ATP [cytosol] + Cu2+ [cytosol] + H2O [cytosol] => ADP [cytosol] + H+ [cytosol] + Phosphate [cytosol] + Cu2+ [extracellular space]
   Genes: BN3911_RS11385 [WP_066865658_1]

11. D-alanine transport via proton symport
   D-Alanine [extracellular space] + H+ [extracellular space] <=> D-Alanine [cytosol] + H+ [cytosol]
   Genes: WP_082941990.1

12. Dodecanoate transport via proton symport
   Dodecanoate (n-C12:0) [periplasm] + H+ [periplasm] => Dodecanoate (n-C12:0) [cytosol] + H+ [cytosol]

13. Dextrin transport in via proton symport
   H+ [extracellular space] + Dextrin [extracellular space] => H+ [cytosol] + Dextrin [cytosol]

14. Dipeptide transport via ABC system  cgly
   ATP [cytosol] + H2O [cytosol] + Cys-Gly [extracellular space] => ADP [cytosol] + Cys-Gly [cytosol] + H+ [cytosol] + Phosphate [cytosol]
   Genes: BN3911_RS00725 [WP_066859995_1] and BN3911_RS13835 [WP_066866633_1] and BN3911_RS13840 [WP_066866635_1] and BN3911_RS13855 [WP_066866639_1]

15. D-serine transport via proton symport
   H+ [extracellular space] + D-Serine [extracellular space] <=> H+ [cytosol] + D-Serine [cytosol]
   Genes: WP_082941990.1

16. Iron (II) transport via ABC system
   ATP [cytosol] + H2O [cytosol] + Fe2+ [extracellular space] => ADP [cytosol] + Fe2+ [cytosol] + H+ [cytosol] + Phosphate [cytosol]
   Genes: ychF [WP_066862119_1] or feoB [WP_066867793_1] or hflX [WP_066868025_1] or (feoB [WP_066866735_1] and BN3911_RS16575 [WP_066867596_1]) or (feoB [WP_066867593_1] and BN3911_RS14125 [WP_082942295_1])

17. D galactose transport in via proton symport
   D-Galactose [extracellular space] + H+ [extracellular space] => D-Galactose [cytosol] + H+ [cytosol]
   Genes: BN3911_RS13800 [WP_066866623_1]

18. Galactitol transport via PEP:Pyr PTS
   Phosphoenolpyruvate [cytosol] + Galactitol [extracellular space] => Galactitol 1-phosphate [cytosol] + Pyruvate [cytosol]

19. D-glucosamine transport via PEP:Pyr PTS
   Phosphoenolpyruvate [cytosol] + D-Glucosamine [extracellular space] => D-Glucosamine 6-phosphate [cytosol] + Pyruvate [cytosol]
   Genes: BN3911_RS02210 [WP_066860813_1] and ptsP [WP_066862436_1] and BN3911_RS14315 [WP_066866795_1]

20. L-glutamate transport via ABC system, EC 3.6.3.21
   ATP [cytosol] + H2O [cytosol] + L-Glutamate [extracellular space] => ADP [cytosol] + L-Glutamate [cytosol] + H+ [cytosol] + Phosphate [cytosol]
   Genes: BN3911_RS06770 [WP_066863139_1] and BN3911_RS06775 [WP_066863142_1]

21. Glucan transport via ATP transporter
   ATP [cytosol] + H2O [cytosol] + Beta-1,3/1,4-glucan (Barley, n=6, Glc beta1->3,4 Glc) [extracellular space] => ADP [cytosol] + H+ [cytosol] + Phosphate [cytosol] + Beta-1,3/1,4-glucan (Barley, n=6, Glc beta1->3,4 Glc) [cytosol]

22. Glucan transport via ATP transporter
   ATP [cytosol] + H2O [cytosol] + Beta-1,3/1,4-glucan (Barley, n=4, Glc beta1->3,4 Glc) [extracellular space] => ADP [cytosol] + H+ [cytosol] + Phosphate [cytosol] + Beta-1,3/1,4-glucan (Barley, n=4, Glc beta1->3,4 Glc) [cytosol]

23. Glycine betaine transport via proton symport, reversible
   Glycine betaine [extracellular space] + H+ [extracellular space] <=> Glycine betaine [cytosol] + H+ [cytosol]

24. Hexadecanoate transport via proton symport
   H+ [periplasm] + Hexadecanoate (n-C16:0) [periplasm] => H+ [cytosol] + Hexadecanoate (n-C16:0) [cytosol]
   Genes: BN3911_RS02130 [WP_074039104_1]

25. L isoleucine reversible transport via proton symport
   H+ [extracellular space] + L-Isoleucine [extracellular space] <=> H+ [cytosol] + L-Isoleucine [cytosol]
   Genes: BN3911_RS09265 [WP_066864602_1] and WP_082942341.1

26. L leucine reversible transport via proton symport
   H+ [extracellular space] + L-Leucine [extracellular space] <=> H+ [cytosol] + L-Leucine [cytosol]
   Genes: BN3911_RS09265 [WP_066864602_1] and WP_082942341.1

27. Laminoribiose transport via ABC-transporter
   ATP [cytosol] + H2O [cytosol] + Laminaribiose [extracellular space] => ADP [cytosol] + H+ [cytosol] + Phosphate [cytosol] + Laminaribiose [cytosol]

28. Malate HNa lactate antiporter
   L-Lactate [cytosol] + Sodium [cytosol] + 2 H+ [extracellular space] + L-Malate [extracellular space] => 2 H+ [cytosol] + L-Malate [cytosol] + L-Lactate [extracellular space] + Sodium [extracellular space]
   Genes: nhaC [WP_066861964_1]

29. MALTHPabc
   ATP [cytosol] + H2O [cytosol] + Maltoheptaose [extracellular space] => ADP [cytosol] + H+ [cytosol] + Maltoheptaose [cytosol] + Phosphate [cytosol]

30. Mannotetraose transport via ABC transporter
   ATP [cytosol] + H2O [cytosol] + Mannotetraose [extracellular space] => ADP [cytosol] + H+ [cytosol] + Phosphate [cytosol] + Mannotetraose [cytosol]

31. Magnesium transport in/out via permease (no H+)
   Magnesium [extracellular space] => Magnesium [cytosol]
   Genes: mgtE [WP_066865283_1] or WP_082942322.1

32. Ammonia ireversible transport (periplasm)
   H+ [periplasm] + Ammonium [periplasm] => H+ [cytosol] + Ammonium [cytosol]
   Genes: BN3911_RS16215 [WP_066867435_1]

33. Octadecanoate transport via proton symport
   H+ [periplasm] + Octadecanoate (n-C18:0) [periplasm] => H+ [cytosol] + Octadecanoate (n-C18:0) [cytosol]

34. Phosphate transport via ABC system, EC 3.6.3.27
   ATP [cytosol] + H2O [cytosol] + Phosphate [extracellular space] => ADP [cytosol] + H+ [cytosol] + 2 Phosphate [cytosol]
   Genes: pstB [WP_066863466_1] or (pstC [WP_066863463_1] and pstB [WP_066863466_1] and WP_066864294.1 and BN3911_RS06170 [WP_082942133_1])

35. Phosphate transport in/out via three Na+ symporter
   3 Sodium [extracellular space] + Phosphate [extracellular space] => 3 Sodium [cytosol] + Phosphate [cytosol]
   Genes: BN3911_RS12820 [WP_066867889_1]

36. Putrescine transport via ABC system, EC 3.6.3.31
   ATP [cytosol] + H2O [cytosol] + Putrescine [extracellular space] => ADP [cytosol] + H+ [cytosol] + Phosphate [cytosol] + Putrescine [cytosol]
   Genes: (BN3911_RS03855 [WP_066861598_1] and BN3911_RS03865 [WP_066861604_1] and BN3911_RS03870 [WP_066861606_1] and WP_082942112.1) or (BN3911_RS03855 [WP_066861598_1] and BN3911_RS09865 [WP_066864882_1] and BN3911_RS09870 [WP_066864885_1] and WP_082942112.1)

37. Raffinose transport in via proton symport
   H+ [extracellular space] + Raffinose [extracellular space] => H+ [cytosol] + Raffinose [cytosol]

38. Riboflavin transport in via proton symport
   H+ [extracellular space] + Riboflavin [extracellular space] => H+ [cytosol] + Riboflavin [cytosol]

39. Ferredoxin:NAD oxidoreductase ( 2 protons traslocation)
   3 H+ [cytosol] + NAD+ [cytosol] + Ferredoxin (reduced form 4:2) [cytosol] => NADH [cytosol] + 2 H+ [extracellular space] + Ferredoxin (oxidized form 4:2) [cytosol]
   Genes: BN3911_RS04905 [WP_066862144_1] and BN3911_RS04915 [WP_066862147_1] and BN3911_RS04920 [WP_066862150_1] and rsxC [WP_066862153_1] and WP_066862323.1 and WP_066862326.1

40. Spermidine transport via ABC system, EC 3.6.3.31
   ATP [cytosol] + H2O [cytosol] + Spermidine [extracellular space] => ADP [cytosol] + H+ [cytosol] + Phosphate [cytosol] + Spermidine [cytosol]
   Genes: (BN3911_RS03855 [WP_066861598_1] and BN3911_RS03865 [WP_066861604_1] and BN3911_RS03870 [WP_066861606_1] and WP_082942112.1) or (BN3911_RS03855 [WP_066861598_1] and BN3911_RS09865 [WP_066864882_1] and BN3911_RS09870 [WP_066864885_1] and WP_082942112.1) or (potA [WP_066864877_1] and BN3911_RS09860 [WP_066864879_1] and BN3911_RS09865 [WP_066864882_1] and BN3911_RS09870 [WP_066864885_1])

41. Sulfur diffusion
   Sulfur [extracellular space] <=> Sulfur [cytosol]
   Genes: none (spontaneous)

42. Tartrate/succinate antiporter
   Succinate [cytosol] + L-tartrate [extracellular space] <=> L-tartrate [cytosol] + Succinate [extracellular space]

43. Taurine transport via ABC system, EC 3.6.3.36
   ATP [cytosol] + H2O [cytosol] + Taurine [extracellular space] => ADP [cytosol] + H+ [cytosol] + Phosphate [cytosol] + Taurine [cytosol]
   Genes: WP_066862201.1 and WP_066862203.1 and WP_066862345.1

44. L tryptophan reversible transport via proton symport
   H+ [extracellular space] + L-Tryptophan [extracellular space] <=> H+ [cytosol] + L-Tryptophan [cytosol]

45. Uracil transport in via proton symport
   H+ [extracellular space] + Uracil [extracellular space] => H+ [cytosol] + Uracil [cytosol]
   Genes: BN3911_RS11140 [WP_066865537_1]

46. L valine reversible transport via proton symport
   H+ [extracellular space] + L-Valine [extracellular space] <=> H+ [cytosol] + L-Valine [cytosol]
   Genes: BN3911_RS09265 [WP_066864602_1] and WP_082942341.1

47. Xylotriose ABC transport
   ATP [cytosol] + H2O [cytosol] + Xylotriose [extracellular space] => ADP [cytosol] + H+ [cytosol] + Phosphate [cytosol] + Xylotriose [cytosol]

48. Oligo-xylan ABC transport
   ATP [cytosol] + H2O [cytosol] + Xylan (4 backbone units, 1 glcur side chain) [extracellular space] => ADP [cytosol] + H+ [cytosol] + Phosphate [cytosol] + Xylan (4 backbone units, 1 glcur side chain) [cytosol]

49. Xylobiose ABC transport
   ATP [cytosol] + H2O [cytosol] + Xylobiose [extracellular space] => ADP [cytosol] + H+ [cytosol] + Phosphate [cytosol] + Xylobiose [cytosol]

50. Cobalt transport via ABC system
   ATP [cytosol] + H2O [cytosol] + Co2+ [extracellular space] => ADP [cytosol] + Co2+ [cytosol] + H+ [cytosol] + Phosphate [cytosol]
   Genes: BN3911_RS16295 [WP_066867457_1] and WP_066867459.1 and BN3911_RS16305 [WP_066867461_1]

51. Cobalt (Co+2) transport via diffusion (extracellular to cytoplasm)
   Co2+ [cytosol] <=> Co2+ [extracellular space]

Genes: BN3911_RS06670, BN3911_RS07565, BN3911_RS07570, WP_082942179.1, BN3911_RS09285, BN3911_RS10265, BN3911_RS16295, WP_066867459.1, BN3911_RS16305, BN3911_RS11385, WP_082941990.1, BN3911_RS00725, BN3911_RS13835, BN3911_RS13840, BN3911_RS13855, ychF, feoB, hflX, BN3911_RS16575, BN3911_RS14125, BN3911_RS13800, BN3911_RS02210, ptsP, BN3911_RS14315, BN3911_RS06770, BN3911_RS06775, BN3911_RS02130, BN3911_RS09265, WP_082942341.1, nhaC, mgtE, WP_082942322.1, BN3911_RS16215, pstB, pstC, WP_066864294.1, BN3911_RS06170, BN3911_RS12820, BN3911_RS03855, BN3911_RS03865, BN3911_RS03870, WP_082942112.1, BN3911_RS09865, BN3911_RS09870, BN3911_RS04905, BN3911_RS04915, BN3911_RS04920, rsxC, WP_066862323.1, WP_066862326.1, potA, BN3911_RS09860, WP_066862201.1, WP_066862203.1, WP_066862345.1, BN3911_RS11140

Subsystem: Transport